blankName (saracardoso/Metabolic_Models): Omega-6 fatty acid metabolism
Organism: Homo sapiens
39 reactions and 38 genes.

- H+ + linoleoyl-CoA + NADPH + O2 => gamma-linolenoyl-CoA + 2 H2O + NADP+ in the cytosol. MAR02368 (EC 1.14.19.3), encoded by FADS2 or FADS1 or FADS3. KEGG R03814; MetaNetX MNXR108447. Closed in the default model.
- gamma-linolenoyl-CoA + H+ + malonyl-CoA => 3-oxo-dihomo-gamma-linolenoyl-CoA + CO2 + CoA in the cytosol. MAR02371 (EC 2.3.1.199), encoded by ELOVL5 or ELOVL1 or ELOVL4 or ELOVL3 or ELOVL7 or ELOVL6 or ELOVL2. PMID 10970790, 10970790. MetaNetX MNXR103788.
- 3-oxo-dihomo-gamma-linolenoyl-CoA + H+ + NADPH => 3(S)-hydroxy-dihomo-gamma-linolenoyl-CoA + NADP+ in the cytosol. MAR02374, no gene assigned.
- 3(S)-hydroxy-dihomo-gamma-linolenoyl-CoA => H2O + trans-2-cis,cis,cis-8,11,14-eicosatetraenoyl-CoA in the cytosol. MAR02376, no gene assigned.
- H+ + NADPH + trans-2-cis,cis,cis-8,11,14-eicosatetraenoyl-CoA => dihomo-gamma-linolenoyl-CoA + NADP+ in the cytosol. MAR02378 (EC 1.3.1.93), encoded by TECR or TECRL. PMID 10970790, 10970790. MetaNetX MNXR103789.
- dihomo-gamma-linolenoyl-CoA + H+ + NADPH + O2 => arachidonyl-CoA + 2 H2O + NADP+ in the cytosol. MAR02380 (EC 1.14.19.-), encoded by FADS2 or FADS1 or FADS3. Closed in the default model.
- arachidonyl-CoA + H+ + malonyl-CoA => 3-oxo-docosa-7,10,13,16-all-cis-tetraenoyl-CoA + CO2 + CoA in the cytosol. MAR02383 (EC 2.3.1.199), encoded by ELOVL5 or ELOVL1 or ELOVL4 or ELOVL3 or ELOVL7 or ELOVL6 or ELOVL2. PMID 10970790, 10970790. MetaNetX MNXR103807, MNXR119827.
- 3-oxo-docosa-7,10,13,16-all-cis-tetraenoyl-CoA + H+ + NADPH => 3(S)-hydroxy-docosa-7,10,13,16-all-cis-tetraenoyl-CoA + NADP+ in the cytosol. MAR02387 (EC 1.1.1.330), encoded by HSD17B12. PMID 10970790, 10970790. MetaNetX MNXR103808.
- 3(S)-hydroxy-docosa-7,10,13,16-all-cis-tetraenoyl-CoA => (2E,7Z,10Z,13Z,16Z)-docosapentaenoyl-CoA + H2O in the cytosol. MAR02389 (EC 4.2.1.134), encoded by HACD3 or HIGD2A or HACD1 or HACD4 or HACD2. PMID 10970790, 10970790. MetaNetX MNXR103809.
- (2E,7Z,10Z,13Z,16Z)-docosapentaenoyl-CoA + H+ + NADPH => (7Z,10Z,13Z,16Z)-docosatetraenoyl-CoA + NADP+ in the cytosol. MAR02391, no gene assigned. Rhea 39332, 39331.
- (7Z,10Z,13Z,16Z)-docosatetraenoyl-CoA + H+ + NADPH + O2 => (4Z,7Z,10Z,13Z,16Z)-docosapentaenoyl-CoA + 2 H2O + NADP+ in the cytosol. MAR02393, no gene assigned.
- (7Z,10Z,13Z,16Z)-docosatetraenoyl-CoA + H+ + malonyl-CoA => 3-oxo-tetracosa-9,12,15,18-all-cis-tetraenoyl-CoA + CO2 + CoA in the cytosol. MAR02395 (EC 2.3.1.199), encoded by ELOVL5 or ELOVL1 or ELOVL4 or ELOVL3 or ELOVL7 or ELOVL6 or ELOVL2.
- 3-oxo-tetracosa-9,12,15,18-all-cis-tetraenoyl-CoA + H+ + NADPH => 3(S)-hydroxy-tetracosa-12,15,18,21-all-cis-tetraenoyl-CoA + NADP+ in the cytosol. MAR02397 (EC 1.1.1.330), encoded by HSD17B12. PMID 10970790, 10970790. MetaNetX MNXR103810.
- 3(S)-hydroxy-tetracosa-12,15,18,21-all-cis-tetraenoyl-CoA => 2-trans-9,12,15,18-all-cis-tetracosapentaenoyl-CoA + H2O in the cytosol. MAR02399 (EC 4.2.1.134), encoded by HACD3 or HIGD2A or HACD1 or HACD4 or HACD2. PMID 10970790, 10970790. MetaNetX MNXR103811.
- 2-trans-9,12,15,18-all-cis-tetracosapentaenoyl-CoA + H+ + NADPH => (9Z,12Z,15Z,18Z)-tetracosatetraenoyl-CoA + NADP+ in the cytosol. MAR02401 (EC 1.3.1.93), encoded by TECR or TECRL. PMID 10970790, 10970790. MetaNetX MNXR103806.
- (9Z,12Z,15Z,18Z)-tetracosatetraenoyl-CoA + H+ + NADPH + O2 => (6Z,9Z,12Z,15Z,18Z)-tetracosapentaenoyl-CoA + 2 H2O + NADP+ in the cytosol. MAR02403, no gene assigned.
- dihomo-gamma-linolenoyl-CoA + H+ + malonyl-CoA => 3-oxo-docosa-cis,cis,cis-10,13,16-trienoyl-CoA + CO2 + CoA in the cytosol. MAR02415 (EC 2.3.1.199), encoded by ELOVL5 or ELOVL1 or ELOVL4 or ELOVL3 or ELOVL7 or ELOVL6 or ELOVL2. PMID 10970790, 10970790. MetaNetX MNXR103816.
- 3-oxo-docosa-cis,cis,cis-10,13,16-trienoyl-CoA + H+ + NADPH => 3(S)-hydroxy-10,13,16-all-cis-docosatrienoyl-CoA + NADP+ in the cytosol. MAR02417 (EC 1.1.1.330), encoded by HSD17B12. PMID 10970790, 10970790. MetaNetX MNXR103817.
- 3(S)-hydroxy-10,13,16-all-cis-docosatrienoyl-CoA => H2O + trans,cis,cis,cis-2,10,13,16-docosatetraenoyl-CoA in the cytosol. MAR02419 (EC 4.2.1.134), encoded by HACD3 or HIGD2A or HACD1 or HACD4 or HACD2. PMID 10970790, 10970790. MetaNetX MNXR103818.
- H+ + NADPH + trans,cis,cis,cis-2,10,13,16-docosatetraenoyl-CoA => 10,13,16-docosatrienoyl-CoA + NADP+ in the cytosol. MAR02421 (EC 1.3.1.93), encoded by TECR or TECRL. PMID 10970790, 10970790. MetaNetX MNXR103819.
- (6Z,9Z,12Z,15Z,18Z)-tetracosapentaenoyl-CoA + O2 => H2O2 + trans-2-all-cis-6,9,12,15,18-tetracosahexaenoyl-CoA in the peroxisome. MAR02408 (EC 1.3.3.6), encoded by ACOX3 or ACOX1. PMID 11734209, 11734209.
- H2O + trans-2-all-cis-6,9,12,15,18-tetracosahexaenoyl-CoA => 3(S)-hydroxy-tetracosa-6,9,12,15,18-all-cis-pentaenoyl-CoA in the peroxisome. MAR02409 (EC 4.2.1.17), encoded by HADHA and EHHADH and ECI1 and ECI2. PMID 11734209, 11734209.
- 3(S)-hydroxy-tetracosa-6,9,12,15,18-all-cis-pentaenoyl-CoA + NAD+ => 3-oxo-all-cis-6,9,12,15,18-tetracosapentaenoyl-CoA + H+ + NADH in the peroxisome. MAR02410 (EC 1.1.1.35, 1.1.1.211), encoded by ACAA1 and EHHADH and HSD17B4. PMID 11734209, 11734209.
- 3-oxo-all-cis-6,9,12,15,18-tetracosapentaenoyl-CoA + CoA => (4Z,7Z,10Z,13Z,16Z)-docosapentaenoyl-CoA + acetyl-CoA in the peroxisome. MAR02411 (EC 2.3.1.16), encoded by ACAA1 and MYO5B. PMID 11734209, 11734209. KEGG R07953.
- H+ + linoleoyl-CoA + malonyl-CoA => 3-oxoeicosa-cis,cis-11,14-dienoyl-CoA + CO2 + CoA in the cytosol. MAR02423 (EC 2.3.1.199), encoded by ELOVL5 or ELOVL1 or ELOVL4 or ELOVL3 or ELOVL7 or ELOVL6 or ELOVL2. PMID 10970790, 10970790. MetaNetX MNXR103812.
- 3-oxoeicosa-cis,cis-11,14-dienoyl-CoA + H+ + NADPH => (3S)-hydroxy-eicosa-cis,cis-11,14-dienoyl-CoA + NADP+ in the cytosol. MAR02426 (EC 1.1.1.330), encoded by HSD17B12. PMID 10970790, 10970790. MetaNetX MNXR103813.
- (3S)-hydroxy-eicosa-cis,cis-11,14-dienoyl-CoA => H2O + trans,cis,cis-2,11,14-eicosatrienoyl-CoA in the cytosol. MAR02428 (EC 4.2.1.134), encoded by HACD3 or HIGD2A or HACD1 or HACD4 or HACD2. PMID 10970790, 10970790. MetaNetX MNXR103814.
- H+ + NADPH + trans,cis,cis-2,11,14-eicosatrienoyl-CoA => (11Z,14Z)-eicosadienoyl-CoA + NADP+ in the cytosol. MAR02430 (EC 1.3.1.93), encoded by TECR or TECRL. PMID 10970790, 10970790. MetaNetX MNXR103815.
- (11Z,14Z)-eicosadienoyl-CoA + H+ + malonyl-CoA => 3-oxodocasa-cis,cis-13,16-dienoyl-CoA + CO2 + CoA in the cytosol. MAR02433 (EC 2.3.1.199), encoded by ELOVL5 or ELOVL1 or ELOVL4 or ELOVL3 or ELOVL7 or ELOVL6 or ELOVL2. PMID 10970790, 10970790. MetaNetX MNXR103812.
- 3-oxodocasa-cis,cis-13,16-dienoyl-CoA + H+ + NADPH => (3S)-hydroxy-docasa-cis,cis-13,16-dienoyl-CoA + NADP+ in the cytosol. MAR02434 (EC 1.1.1.330), encoded by HSD17B12. PMID 10970790, 10970790. MetaNetX MNXR103813.
- (3S)-hydroxy-docasa-cis,cis-13,16-dienoyl-CoA => H2O + trans,cis,cis-2,13,16-docasatrienoyl-CoA in the cytosol. MAR02435 (EC 4.2.1.134), encoded by HACD3 or HIGD2A or HACD1 or HACD4 or HACD2. PMID 10970790, 10970790. MetaNetX MNXR103814.
- H+ + NADPH + trans,cis,cis-2,13,16-docasatrienoyl-CoA => (13Z,16Z)-docosadienoyl-CoA + NADP+ in the cytosol. MAR02436 (EC 1.3.1.93), encoded by TECR or TECRL. PMID 10970790, 10970790. MetaNetX MNXR103815.
- FAD + gamma-linolenoyl-CoA => (2E,6Z,9Z,12Z)-octadecatetraenoyl-CoA + FADH2 in the mitochondria. MAR03452 (EC 1.3.8.7, 1.3.8.8, 1.3.8.9, 1.3.99.-), encoded by ACADVL or ACADL or ACADM or ACAD9. PMID 10407780, 7775433.
- (2E,6Z,9Z,12Z)-octadecatetraenoyl-CoA + H2O => 3(S)-hydroxy-(6Z,9Z,12Z)-octadecatrienoyl-CoA in the mitochondria. MAR03453 (EC 4.2.1.17), encoded by HADHA and EHHADH and ECHS1. PMID 10407780, 7775433.
- 3(S)-hydroxy-(6Z,9Z,12Z)-octadecatrienoyl-CoA + NAD+ <=> 3-oxo-(6Z,9Z,12Z)-octadecatrienoyl-CoA + H+ + NADH in the mitochondria. MAR03454 (EC 1.1.1.35, 1.1.1.211), encoded by HSD17B10 and HADHA and HADH. PMID 10407780, 7775433.
- (4Z,7Z,10Z)-hexadecatrienoyl-CoA + acetyl-CoA <=> 3-oxo-(6Z,9Z,12Z)-octadecatrienoyl-CoA + CoA in the mitochondria. MAR03455 (EC 2.3.1.16, 1.1.1.211), encoded by HADHA and HADHB and ACAA2. PMID 10407780, 7775433.
- (4Z,7Z,10Z)-hexadecatrienoyl-CoA + O2 => (2E,4Z,7Z,10Z)-hexadecatetraenoyl-CoA + H2O2 in the mitochondria. MAR03456 (EC 1.3.8.7, 1.3.8.8, 1.3.8.9, 1.3.99.-), encoded by ACADVL or ACADL or ACADM or ACAD9. PMID 10407780, 7775433.
- (2E,4Z,7Z,10Z)-hexadecatetraenoyl-CoA + H+ + NADPH <=> (3Z,7Z,10Z)-hexadecatrienoyl-CoA + NADP+ in the mitochondria. MAR03457 (EC 1.3.1.34), encoded by DECR1 or DECR2. PMID 10407780, 7775433.
- (3Z,7Z,10Z)-hexadecatrienoyl-CoA => trans,cis,cis-2,7,10-hexadecatrienoyl-CoA in the mitochondria. MAR03458 (EC 5.3.3.8), encoded by ECI1 or ECI2. PMID 10407780, 7775433.